One subsystem of KBase model GCF_000418365.1, a genome-scale metabolic model of Corynebacterium terpenotabidum Y-11: 12 reactions and 11 genes.
The model file names no subsystems; reactions are grouped by the subsystem or pathway that their identifiers have in BiGG, VMH, KEGG or MetaCyc, so a group may be only a fragment of its pathway.

- ATP + D-Ribose ⇌ ADP + H+ + ribose-5-phosphate in the cytosol. ATP:D-ribose 5-phosphotransferase (EC 2.7.1.15), encoded by A606_RS12075. KEGG R01051.
- ribose-5-phosphate ⇌ D-Ribulose5-phosphate in the cytosol. D-ribose-5-phosphate aldose-ketose-isomerase (EC 5.3.1.6), encoded by A606_RS03550. KEGG R01056.
- D-Ribulose5-phosphate ⇌ D-Xylulose5-phosphate in the cytosol. D-Ribulose-5-phosphate 3-epimerase (EC 5.1.3.1), encoded by A606_RS06000. KEGG R01529.
- Glyceraldehyde3-phosphate + Sedoheptulose7-phosphate ⇌ ribose-5-phosphate + D-Xylulose5-phosphate in the cytosol. Sedoheptulose-7-phosphate:D-glyceraldehyde-3-phosphate glycolaldehyde transferase (EC 2.2.1.1), encoded by A606_RS05905. KEGG R01641.
- ATP + ribose-5-phosphate ⇌ AMP + H+ + PRPP in the cytosol. ATP:D-ribose-5-phosphate diphosphotransferase (EC 2.7.6.1), encoded by A606_RS08285. KEGG R01049.
- deoxyribose-5-phosphate ⇌ Acetaldehyde + Glyceraldehyde3-phosphate in the cytosol. 2-deoxy-D-ribose-5-phosphate acetaldehyde-lyase (D-glyceraldehyde-3-phosphate-forming) (EC 4.1.2.4), encoded by A606_RS10440. KEGG R01066.
- Glyceraldehyde3-phosphate + Sedoheptulose7-phosphate ⇌ D-fructose-6-phosphate + D-Erythrose4-phosphate in the cytosol. sedoheptulose-7-phosphate:D-glyceraldehyde-3-phosphate glyceronetransferase (EC 2.2.1.2), encoded by A606_RS05910. KEGG R08575.
- ADP + H+ + deoxyribose-5-phosphate ⇌ ATP + Thyminose in the cytosol. Deoxyribokinase (EC 2.7.1.15), encoded by A606_RS12075. KEGG R02750.
- ATP + GLCN ⇌ ADP + H+ + 6-Phospho-D-gluconate in the cytosol. ATP:D-Gluconate 6-phosphotransferase (EC 2.7.1.12), encoded by A606_RS00455. KEGG R01737.
- NADP + 6-Phospho-D-gluconate → NADPH + CO2 + D-Ribulose5-phosphate in the cytosol. 6-Phospho-D-gluconate:NADP+ 2-oxidoreductase (decarboxylating) (EC 1.1.1.351, 1.1.1.44), encoded by A606_RS05440. KEGG R01528.
- NADP + beta-D-Glucose 6-phosphate ⇌ NADPH + H+ + 6-phospho-D-glucono-1-5-lactone in the cytosol. beta-D-Glucose-6-phosphate:NADP+ 1-oxoreductase (EC 1.1.1.49), encoded by A606_RS05915. KEGG R02736.
- H2O + 6-phospho-D-glucono-1-5-lactone → H+ + 6-Phospho-D-gluconate in the cytosol. 6-Phospho-D-glucono-1,5-lactone lactonohydrolase (EC 3.1.1.31), encoded by A606_RS05925. KEGG R02035.

Genes: A606_RS03550, A606_RS12075, A606_RS06000, A606_RS05925, A606_RS05910, A606_RS10440, A606_RS08285, A606_RS05440, A606_RS05905, A606_RS00455, A606_RS05915

Subsystem: Pentose phosphate pathway